Fructose and mannose metabolism in Clostridium difficile NAP08
Subsystem of AGORA 1.03 Clostridium difficile NAP08, a genome-scale metabolic model of Clostridium difficile NAP08. It holds 8 reactions and 12 genes.

- D-Fructose 1-phosphate <-> Dihydroxyacetone phosphate + D-Glyceraldehyde in the cytosol. D-Fructose 1-Phosphate D-Glyceraldehyde-3-Phosphate-Lyase (EC 4.1.2.13), encoded by 525259.3.peg.1657 or 525259.3.peg.2035.
- D-Mannitol 1-phosphate + NAD+ <-> D-Fructose 6-phosphate + H+ + NADH in the cytosol. mannitol-1-phosphate 5-dehydrogenase (EC 1.1.1.17), encoded by 525259.3.peg.1008.
- D-Mannose 6-phosphate <-> D-Fructose 6-phosphate in the cytosol. Mannose-6-Phosphate Isomerase (EC 5.3.1.8), encoded by 525259.3.peg.835.
- NAD+ + D-Sorbitol 6-phosphate <-> D-Fructose 6-phosphate + H+ + NADH in the cytosol. sorbitol-6-phosphate dehydrogenase (EC 1.1.1.140), encoded by 525259.3.peg.1802 or 525259.3.peg.920.
- GDP + H+ + D-Mannose 1-phosphate -> GDP-alpha-D-mannose(2-) + phosphate in the cytosol. Mannose-1-Phosphate Guanylyltransferase (GDP) (EC 2.7.7.22), encoded by 525259.3.peg.1401.
- D-Mannose 1-phosphate <-> D-Mannose 6-phosphate in the cytosol. Phosphomannomutase (EC 5.4.2.8), encoded by 525259.3.peg.1021 or 525259.3.peg.1400 or 525259.3.peg.2982.
- D-glucose <-> D-Fructose in the cytosol. xylose isomerase (EC 5.3.1.5), encoded by 525259.3.peg.1179.
- ATP + D-Fructose -> ADP + D-Fructose 6-phosphate + H+ in the cytosol. Hexokinase (D-Fructose:ATP) (EC 2.7.1.1, 2.7.1.4), encoded by 525259.3.peg.541.